Path2Models BMID000000142638: Lipoic acid metabolism
Organism: Mycobacterium tuberculosis (strain CCDC5079)
4 reactions and 2 genes.
The model assigns no subsystems; reactions are grouped by the KEGG pathway of their KEGG reaction, so a group may be only a fragment of its pathway. Arrows are two-way because the pipeline did not curate directions.

- 2 5'-deoxyadenosine + 2 L-methionine zwitterion + a [lipoyl-carrier protein] N6-lipoyl-L-lysine <-> 2 S-adenosyl-L-methionine + Protein N6-(octanoyl)lysine + 2 a sulfur acceptor in the intracellular. protein N6-(octanoyl)lysine:sulfur sulfurtransferase (EC 2.8.1.8), encoded by CCDC5079_2053. KEGG R07767.
- apoprotein + octanoyl-[acyl-carrier protein] <-> Protein N6-(octanoyl)lysine + holo-[acyl-carrier protein] in the intracellular. octanoyl-[acp]:protein N6-octanoyltransferase (EC 2.3.1.181), encoded by CCDC5079_2052. KEGG R07766.
- holo-[acyl-carrier protein] + a [lipoyl-carrier protein] N6-lipoyl-L-lysine <-> Lipoyl-[acp] + apoprotein in the intracellular. lipoyl-[acp]:protein N6-lipoyltransferase (EC 2.3.1.181), encoded by CCDC5079_2052. KEGG R07769.
- 2 5'-deoxyadenosine + 2 L-methionine zwitterion + Lipoyl-[acp] <-> 2 S-adenosyl-L-methionine + 2 a sulfur acceptor + octanoyl-[acyl-carrier protein] in the intracellular. octanoyl-[acp]:sulfur sulfurtransferase (EC 2.8.1.8), encoded by CCDC5079_2053. KEGG R07768.

Genes: CCDC5079_2053, CCDC5079_2052